Glycerophospholipid metabolism in an organism or community that the file does not name
Subsystem of 1496.5994.PATRIC.KEGGprot.bhi (csbl/cdifficile_diet_interactions), a genome-scale metabolic model of an organism or community that the file does not name. It holds 14 reactions and 21 genes.
The model file names no subsystems; reactions are grouped by the subsystem or pathway that their identifiers have in BiGG, VMH, KEGG or MetaCyc, so a group may be only a fragment of its pathway.
Identifiers like bcf:bcf_13095 are KEGG genes, often of other species, which seem to stand in for this genome's matching genes.

reaction | equation | compartment | EC | gene rule | PMID
Glycerophosphodiester phosphodiesterase (Glycerophosphoethanolamine) | Glycerophosphoethanolamine + H2O => Aminoethanol + H+ + Glycerol-3-phosphate | cytosol | 3.1.4.2, 3.1.4.46 | bcf:bcf_13095 or cdf:CD630_14020 or mana:MAMMFC1_04217 or cdf:CD630_16660 | -
CDPdiacylglycerol:sn-glycerol-3-phosphate 3-phosphatidyltransferase | CDP-diacylglycerol + Glycerol-3-phosphate <=> Phosphatidylglycerophosphate + CMP + H+ | cytosol | 2.7.8.5 | cdf:CD630_13270 or hru:Halru_2656 | -
Phosphatidylglycerophosphate phosphohydrolase | H2O + Phosphatidylglycerophosphate <=> Phosphate + Phosphatidylglycerol | cytosol | 3.1.3.27 | pib:BBD41_25135 | -
cardiolipin synthase | 2 Phosphatidylglycerol <=> Glycerol + Cardiolipin | cytosol | 2.7.8.- | cdf:CD630_34040 or caba:SBC2_45820 or xph:XppCFBP6546_13635 or anr:Ana3638_18280 or cdf:CD630_01920 | -
Cdp-Diacylglycerol:Phosphatidylglycerol 3-Phosphatidyltransferase | CDP-diacylglycerol + Phosphatidylglycerol <=> Cardiolipin + CMP + H+ | cytosol | 2.7.8.- | cdc:CD196_0441 | -
1.1.1.8-RXN | NAD + Glycerol-3-phosphate <=> NADH + H+ + Glycerone-phosphate | cytosol | 1.1.1.8, 1.1.1.94 | pdc:CDIF630_02884 | -
Glycerol-3-Phosphate Dehydrogenase (Nad(P)+)-(Nadp) | NADP + Glycerol-3-phosphate <=> NADPH + H+ + Glycerone-phosphate | cytosol | 1.1.1.94 | pdc:CDIF630_02884 | -
CTP:sn-glycerol-3-phosphate cytidylyltransferase | CTP + Glycerol-3-phosphate <=> PPi + CDPglycerol | cytosol | 2.7.7.39 | - | -
Ethanolamine Ammonia-Lyase (Acetaldehyde-Forming) | Aminoethanol => NH3 + Acetaldehyde | cytosol | 4.3.1.7 | cdc:CD196_1787 or cdf:CD630_19140 or cdf:CD630_19130 | -
Phosphatidylethanolamine phosphatidohydrolase | H2O + Phosphatidylethanolamine <=> H+ + Aminoethanol + 1,2-diacyl-sn-glycerol 3-phosphate | cytosol | 3.1.4.4 | dex:HWD60_04795 | -
Phosphatidylcholine phosphatidohydrolase | Lecithin + H2O <=> H+ + Choline + 1,2-diacyl-sn-glycerol 3-phosphate | cytosol | 3.1.4.4 | dex:HWD60_04795 | -
CTP:phosphatidate cytidyltransferase | CTP + 1,2-diacyl-sn-glycerol 3-phosphate <=> PPi + CDP-diacylglycerol | cytosol | 2.7.7.41 | cdf:CD630_21350 | -
Sn-Glycero-3-Phosphocholine Glycerophosphohydrolase | Glycerophosphocholine + H2O => Choline + H+ + Glycerol-3-phosphate | cytosol | 3.1.4.2, 3.1.4.46 | bcf:bcf_13095 or cdf:CD630_14020 or mana:MAMMFC1_04217 or cdf:CD630_16660 | -
Phsophatidyl-L-serine carboxy-lyase | ps_BS + H+ <=> Phosphatidylethanolamine + CO2 | cytosol | 4.1.1.65 | lbj:LBJ_1632 or lbl:LBL_1850 | -